AGORA2 Helicobacter pylori BCS100H1: Bile acid metabolism
Organism: Helicobacter pylori BCS100H1
3 reactions and 1 gene.
Reactions are grouped by the subsystem they have in other AGORA2 strains.

1. 7alpha,12alpha-dihydroxy-3-oxochol-4-enoate hydro-lyase
   7alpha,12alpha-Dihydroxy-3-oxochol-4-enoate ⇌ H2O + 12alpha-Hydroxy-3-oxochola-4,6-dienoate  (cytoplasm)
   Genes: WP_000955627.1

2. Glycodeoxycholate hydrolysis by bile salt hydrolase (EC 3.5.1.24), periplasmatic
   Glycodeoxycholic Acid + H2O → deoxycholic acid + Glycine + H+  (periplasm)

3. Taurodeoxycholate hydrolysis by bile salt hydrolase (EC 3.5.1.24), periplasmatic
   H2O + Taurodeoxycholic acid → deoxycholic acid + Taurine  (periplasm)